Cardiolipin Biosynthesis CL(20:2(11Z,14Z)/20:2(11Z,14Z)/20:2(11Z,14Z)/16:0) (SMP0246706)

Organism: Homo sapiens
Category: Metabolite Pathway / Metabolic

Summary
Cardiolipin (CL) is an important component of the inner mitochondrial membrane where it constitutes about 20% of the total lipid composition. It is essential for the optimal function of numerous enzymes that are involved in mitochondrial energy metabolism (Wikipedia). Cardiolipin biosynthesis occurs mainly in the mitochondria, but there also exists an alternative synthesis route for CDP-diacylglycerol that takes place in the endoplasmic reticulum. This second route may supplement this pathway. All membrane-localized enzymes are coloured dark green in the image. First, dihydroxyacetone phosphate (or glycerone phosphate) from glycolysis is used by the cytosolic enzyme glycerol-3-phosphate dehydrogenase [NAD(+)] to synthesize sn-glycerol 3-phosphate. Second, the mitochondrial outer membrane enzyme glycerol-3-phosphate acyltransferase esterifies an acyl-group to the sn-1 position of sn-glycerol 3-phosphate to form 1-acyl-sn-glycerol 3-phosphate (lysophosphatidic acid or LPA). Third, the enzyme 1-acyl-sn-glycerol-3-phosphate acyltransferase converts LPA into phosphatidic acid (PA or 1,2-diacyl-sn-glycerol 3-phosphate) by esterifying an acyl-group to the sn-2 position of the glycerol backbone. PA is then transferred to the inner mitochondrial membrane to continue cardiolipin synthesis. Fourth, magnesium-dependent phosphatidate cytidylyltransferase catalyzes the conversion of PA into CDP-diacylglycerol. Fifth, CDP-diacylglycerol--glycerol-3-phosphate 3-phosphatidyltransferase synthesizes phosphatidylglycerophosphate (PGP). Sixth, phosphatidylglycerophosphatase and protein-tyrosine phosphatase dephosphorylates PGP to form phosphatidylglycerol (PG). Last, cardiolipin synthase catalyzes the synthesis of cardiolipin by transferring a phosphatidyl group from a second CDP-diacylglycerol to PG. It requires a divalent metal cation cofactor.

Reactions among these elements
1. Dihydroxyacetone phosphate + NADH => Glycerol 3-phosphate + NAD; enzyme: Glycerol-3-phosphate dehydrogenase [NAD(+)], cytoplasmic (GPD1)
2. Eicosadienoyl-CoA + Glycerol 3-phosphate => Coenzyme A + LysoPA(20:2(11Z,14Z)/0:0); enzyme: Glycerol-3-phosphate acyltransferase (GPAM)
3. LysoPA(20:2(11Z,14Z)/0:0) + Eicosadienoyl-CoA => Coenzyme A + PA(20:2(11Z,14Z)/20:2(11Z,14Z)); enzyme: 1-Acyl-sn-glycerol-3-phosphate acyltransferase epsilon

Proteins
Glycerol-3-phosphate dehydrogenase [NAD(+)], cytoplasmic (GPD1, P21695); 1-Acyl-sn-glycerol-3-phosphate acyltransferase epsilon (AGPAT5, Q9NUQ2); Phosphatidate cytidylyltransferase 2 (CDS2, O95674); CDP-diacylglycerol--glycerol-3-phosphate 3-phosphatidyltransferase, mitochondrial (PGS1, Q32NB8); Phosphatidylglycerophosphatase and protein-tyrosine phosphatase 1 (PTPMT1, Q8WUK0); Cardiolipin synthase (CRLS1, Q9UJA2); Glycerol-3-phosphate acyltransferase

Genes in the diagram
GPAM

Metabolites
Coenzyme A; Cytidine monophosphate; Cytidine triphosphate; Dihydroxyacetone phosphate; Eicosadienoyl-CoA; Glycerol 3-phosphate; Hydrogen Ion; LysoPA(20:2(11Z,14Z)/0:0); NAD; NADH; PA(20:2(11Z,14Z)/20:2(11Z,14Z)); PG(16:0/16:0); Phosphate; Pyrophosphate; Water

References
PMID 16678169, PMID 21173190, PMID 22409430, PMID 18238778, PMID 16460752, PMID 24549054, PMID 7772607, PMID 14702039, PMID 17974005